A KEGG organism pathway
Organism: Candidatus Portiera aleyrodidarum TV-BCN (Prokaryotes > Bacteria > other Gammaproteobacteria > Portiera)
The steps and any description are KEGG's general ones. This genome's genes are matched to them by orthology.

[Reaction sequence 1]
Step 1: L-Aspartate => 4-Phospho-L-aspartate. ATP + L-Aspartate <=> ADP + 4-Phospho-L-aspartate (R00480, EC 2.7.2.4). Catalysed by aspartate kinase: lysC (PTV_194).
Step 2: 4-Phospho-L-aspartate => L-Aspartate 4-semialdehyde. L-Aspartate 4-semialdehyde + Orthophosphate + NADP+ <=> 4-Phospho-L-aspartate + NADPH + H+ (R02291, EC 1.2.1.11). Catalysed by aspartate-semialdehyde dehydrogenase: asd (PTV_047).
Step 3: L-Aspartate 4-semialdehyde => (2S,4S)-4-Hydroxy-2,3,4,5-tetrahydrodipicolinate. L-Aspartate 4-semialdehyde + Pyruvate <=> (2S,4S)-4-Hydroxy-2,3,4,5-tetrahydrodipicolinate + H2O (R10147, EC 4.3.3.7). Catalysed by 4-hydroxy-tetrahydrodipicolinate synthase: dapA (PTV_170).
Step 4: (2S,4S)-4-Hydroxy-2,3,4,5-tetrahydrodipicolinate => 2,3,4,5-Tetrahydrodipicolinate. 2,3,4,5-Tetrahydrodipicolinate + NAD+ + H2O <=> (2S,4S)-4-Hydroxy-2,3,4,5-tetrahydrodipicolinate + NADH + H+ (R04198, EC 1.17.1.8). Catalysed by 4-hydroxy-tetrahydrodipicolinate reductase: dapB (PTV_014). Alternatively: 2,3,4,5-Tetrahydrodipicolinate + NADP+ + H2O <=> (2S,4S)-4-Hydroxy-2,3,4,5-tetrahydrodipicolinate + NADPH + H+ (R04199, EC 1.17.1.8). Catalysed by 4-hydroxy-tetrahydrodipicolinate reductase: dapB.
Step 5: 2,3,4,5-Tetrahydrodipicolinate => N-Succinyl-2-L-amino-6-oxoheptanedioate. Succinyl-CoA + 2,3,4,5-Tetrahydrodipicolinate + H2O <=> CoA + N-Succinyl-2-L-amino-6-oxoheptanedioate (R04365, EC 2.3.1.117). Catalysed by 2,3,4,5-tetrahydropyridine-2,6-dicarboxylate N-succinyltransferase: dapD (PTV_019).
Step 6: N-Succinyl-2-L-amino-6-oxoheptanedioate <=> N-Succinyl-LL-2,6-diaminoheptanedioate. N-Succinyl-LL-2,6-diaminoheptanedioate + 2-Oxoglutarate <=> N-Succinyl-2-L-amino-6-oxoheptanedioate + L-Glutamate (R04475, EC 2.6.1.17). Catalysed by acetylornithine/N-succinyldiaminopimelate aminotransferase: argD (PTV_068).
Step 7: N-Succinyl-LL-2,6-diaminoheptanedioate => LL-2,6-Diaminoheptanedioate. N-Succinyl-LL-2,6-diaminoheptanedioate + H2O <=> Succinate + LL-2,6-Diaminoheptanedioate (R02734, EC 3.5.1.18). Catalysed by succinyl-diaminopimelate desuccinylase: dapE (PTV_018).
Step 8: LL-2,6-Diaminoheptanedioate <=> meso-2,6-Diaminoheptanedioate (R02735, EC 5.1.1.7). Catalysed by diaminopimelate epimerase: dapF (PTV_292).
Step 9: meso-2,6-Diaminoheptanedioate => L-Lysine. meso-2,6-Diaminoheptanedioate <=> L-Lysine + CO2 (R00451, EC 4.1.1.20). Catalysed by diaminopimelate decarboxylase: lysA (PTV_293).

[Further reactions]
  L-Homoserine <=> L-Aspartate 4-semialdehyde. L-Homoserine + NAD+ <=> L-Aspartate 4-semialdehyde + NADH + H+ (R01773, EC 1.1.1.3). Catalysed by homoserine dehydrogenase: hom (PTV_093).
  L-Homoserine <=> L-Aspartate 4-semialdehyde. L-Homoserine + NADP+ <=> L-Aspartate 4-semialdehyde + NADPH + H+ (R01775, EC 1.1.1.3). Catalysed by homoserine dehydrogenase: hom.

Name of this pathway: Lysine biosynthesis - Candidatus Portiera aleyrodidarum TV-BCN
KEGG pathway plb00300
Class: Metabolism > Amino acid metabolism

[Modules complete in this genome]
  Lysine biosynthesis, succinyl-DAP pathway, aspartate => lysine (M00016)
